TRUNC_100 (petemeng/metagenomics-best-practices): pyruvate fermentation to isobutanol (engineered)
Organism: an organism or community that the file does not name
39 reactions and 6 genes.

- NAD + Ethanol <=> H+ + NADH + Acetaldehyde in the cytosol. Ethanol:NAD+ oxidoreductase (EC 1.1.1.1), encoded by TRUNC_100__k141_11329_27 or TRUNC_100__k141_2431_24.
- NAD + Glycerol <=> H+ + NADH + D-Glyceraldehyde in the cytosol. Glycerol:NAD+ oxidoreductase (EC 1.1.1.1), encoded by TRUNC_100__k141_11329_27 or TRUNC_100__k141_2431_24.
- NAD + Retinol <=> H+ + NADH + Retinal in the cytosol. Retinol:NAD+ oxidoreductase (EC 1.1.1.1), encoded by TRUNC_100__k141_11329_27 or TRUNC_100__k141_2431_24.
- NADH + Mevaldate => NAD + Mevalonic acid in the cytosol. (R)-Mevalonate:NAD+ oxidoreductase (EC 1.1.1.1), encoded by TRUNC_100__k141_11329_27 or TRUNC_100__k141_2431_24.
- H+ + NADH + Propanal <=> NAD + Optal in the cytosol. Propane-1,3-diol:NAD+ 1-oxidoreductase (EC 1.1.1.1), encoded by TRUNC_100__k141_11329_27 or TRUNC_100__k141_2431_24.
- NAD + 2-phenylethanol <=> H+ + NADH + alpha-Tolualdehyde in the cytosol. Phenylethylalcohol:NAD+ oxidoreductase (EC 1.1.1.1), encoded by TRUNC_100__k141_11329_27 or TRUNC_100__k141_2431_24.
- NAD + Tyrosol <=> H+ + NADH + 4-Hydroxyphenylacetaldehyde in the cytosol. 4-Hydroxyphenylethanol:NAD+ oxidoreductase (EC 1.1.1.1), encoded by TRUNC_100__k141_11329_27 or TRUNC_100__k141_2431_24.
- NAD + 5beta-Cholestane-3alpha,7alpha,26-triol <=> H+ + NADH + 3alpha,7alpha-Dihydroxy-5beta-cholestan-26-al in the cytosol. rxn03282 (EC 1.1.1.1), encoded by TRUNC_100__k141_11329_27 or TRUNC_100__k141_2431_24.
- NAD + 3,4-Dihydroxyphenylethyleneglycol <=> H+ + NADH + 3,4-Dihydroxymandelaldehyde in the cytosol. 3,4-Dihydroxyphenylethyleneglycol:NAD+ oxidoreductase (EC 1.1.1.1), encoded by TRUNC_100__k141_11329_27 or TRUNC_100__k141_2431_24.
- NAD + Isoamyl alcohol <=> H+ + NADH + 3-Methylbutanal in the cytosol. 3-Methylbutanol:NAD(P) oxidoreductase (EC 1.1.1.1), encoded by TRUNC_100__k141_11329_27 or TRUNC_100__k141_2431_24.
- NAD + 1-Naphthalenemethanol <=> H+ + NADH + 1-Naphthaldehyde in the cytosol. 1-hydroxymethylnaphthalene:NAD+ oxidoreductase (EC 1.1.1.1), encoded by TRUNC_100__k141_11329_27 or TRUNC_100__k141_2431_24.
- NAD + (2-Naphthyl)methanol <=> H+ + NADH + 2-Naphthaldehyde in the cytosol. (2-naphthyl)methanol:NAD+ oxidoreductase (EC 1.1.1.1), encoded by TRUNC_100__k141_11329_27 or TRUNC_100__k141_2431_24.
- H+ + NADH + Chloral hydrate => H2O + NAD + Trichloroethanol in the cytosol. Trichloroethanol:NAD+ oxidoreductase (EC 1.1.1.1), encoded by TRUNC_100__k141_11329_27 or TRUNC_100__k141_2431_24.
- H+ + NADH + Aldophosphamide <=> NAD + Alcophosphamide in the cytosol. alcophosphamide:NAD+ oxidoreductase (EC 1.1.1.1), encoded by TRUNC_100__k141_11329_27 or TRUNC_100__k141_2431_24.
- NAD + 2-Phenyl-1,3-propanediol monocarbamate <=> H+ + NADH + 3-Carbamoyl-2-phenylpropionaldehyde in the cytosol. 2-phenyl-1,3-propanediol monocarbamate:NAD+ oxidoreductase (EC 1.1.1.1), encoded by TRUNC_100__k141_11329_27 or TRUNC_100__k141_2431_24.
- NAD + 4-Hydroxy-5-phenyltetrahydro-1,3-oxazin-2-one <=> H+ + NADH + 5-Phenyl-1,3-oxazinane-2,4-dione in the cytosol. 4-hydroxy-5-phenyltetrahydro-1,3-oxazin-2-one:NAD+ oxidoreductase (EC 1.1.1.1), encoded by TRUNC_100__k141_11329_27 or TRUNC_100__k141_2431_24.
- CO2 + 2-methylpropanal => H+ + 3-Methyl-2-oxobutanoate in the cytosol. 3-Methyl-2-oxobutanoate decarboxylase (EC 4.1.1.72), no gene assigned.
- H+ + NADH + 2-methylpropanal => NAD + Isobutyl alcohol in the cytosol. aldehyde dehydrogenase (isobutyl alcohol, NAD) (EC 1.1.1.1), encoded by TRUNC_100__k141_11329_27 or TRUNC_100__k141_2431_24.
- NAD + trans-3-Chloro-2-propene-1-ol <=> H+ + NADH + 3-Chloroallyl aldehyde in the cytosol. trans-3-Chloro-2-propene-1-ol:NAD+ oxidoreductase (EC 1.1.1.1), encoded by TRUNC_100__k141_11329_27 or TRUNC_100__k141_2431_24.
- NAD + cis-3-Chloro-2-propene-1-ol <=> H+ + NADH + cis-3-Chloroallyl aldehyde in the cytosol. cis-3-Chloro-2-propene-1-ol:NAD+ oxidoreductase (EC 1.1.1.1), encoded by TRUNC_100__k141_11329_27 or TRUNC_100__k141_2431_24.
- NADP + (2R)-2,3-dihydroxy-3-methylbutanoate <=> H+ + NADPH + (2S)-2-hydroxy-2-methyl-3-oxobutanoate in the cytosol. (R)-2,3-Dihydroxy-3-methylbutanoate:NADP+ oxidoreductase (isomerizing) (EC 1.1.1.86), encoded by TRUNC_100__k141_10972_22.
- TPP + (2S)-2-hydroxy-2-methyl-3-oxobutanoate <=> Pyruvate + 2-Hydroxyethyl-ThPP in the cytosol. (S)-2-Acetolactate pyruvate-lyase (carboxylating) (EC 2.2.1.6), encoded by TRUNC_100__k141_10972_20 and TRUNC_100__k141_10972_21.
- 2 Pyruvate + H+ => CO2 + ALCTT in the cytosol. pyruvate:pyruvate acetaldehydetransferase (decarboxylating) (EC 2.2.1.6), encoded by TRUNC_100__k141_10972_20 and TRUNC_100__k141_10972_21.
- ALCTT + TPP <=> Pyruvate + 2-Hydroxyethyl-ThPP in the cytosol. 2-Acetolactate pyruvate-lyase (carboxylating) (EC 2.2.1.6), encoded by TRUNC_100__k141_10972_20 and TRUNC_100__k141_10972_21.
- Pyruvate + H+ + TPP => CO2 + 2-Hydroxyethyl-ThPP in the cytosol. pyruvate:thiamin diphosphate acetaldehydetransferase (decarboxylating) (EC 2.2.1.6), encoded by TRUNC_100__k141_10972_20 and TRUNC_100__k141_10972_21.
- 2-Hydroxyethyl-ThPP + 2-Oxobutyrate <=> TPP + 2-Aceto-2-hydroxybutanoate in the cytosol. (S)-2-Aceto-2-hydroxybutanoate pyruvate-lyase (carboxylating) (EC 2.2.1.6), encoded by TRUNC_100__k141_10972_20 and TRUNC_100__k141_10972_21.
- 2-Aceto-2-hydroxybutanoate <=> (R)-3-Hydroxy-3-methyl-2-oxopentanoate in the cytosol. (S)-2-Aceto-2-hydroxybutanoate:NADP+ oxidoreductase (isomerizing) (EC 1.1.1.86), encoded by TRUNC_100__k141_10972_22.
- NADP + 2,3-Dihydroxy-3-methylvalerate <=> H+ + NADPH + (R)-3-Hydroxy-3-methyl-2-oxopentanoate in the cytosol. (R)-2,3-Dihydroxy-3-methylpentanoate:NADP+ oxidoreductase (isomerizing) (EC 1.1.1.86), encoded by TRUNC_100__k141_10972_22.
- H+ + NADPH + 2-Aceto-2-hydroxybutanoate <=> NADP + 2,3-Dihydroxy-3-methylvalerate in the cytosol. ketol-acid reductoisomerase (2-Acetolactate) (EC 1.1.1.86), encoded by TRUNC_100__k141_10972_22.
- 2,3-Dihydroxy-3-methylvalerate => H2O + 3MOP in the cytosol. (R)-2,3-Dihydroxy-3-methylpentanoate hydro-lyase (EC 4.2.1.9), encoded by TRUNC_100__k141_20443_144.
- H+ + 3MOP => CO2 + 2-Methylbutanal in the cytosol. (3S)-3-Methyl-2-oxopentanoate carboxy-lyase (EC 4.1.1.72), no gene assigned.
- 2,3-Dihydroxy-3-methylvalerate => H2O + (R)-2-Oxo-3-methylpentanoate in the cytosol. dihydroxy-acid dehydratase (2,3-dihydroxy-3-methylpentanoate) (EC 4.2.1.9), encoded by TRUNC_100__k141_20443_144.
- Pyruvate + H+ + 2-Oxobutyrate => CO2 + 2-Aceto-2-hydroxybutanoate in the cytosol. pyruvate:2-oxobutanoate acetaldehydetransferase (decarboxylating) (EC 2.2.1.6), encoded by TRUNC_100__k141_10972_20 and TRUNC_100__k141_10972_21.
- 2 Pyruvate + H+ => CO2 + (2S)-2-hydroxy-2-methyl-3-oxobutanoate in the cytosol. pyruvate:pyruvate acetaldehydetransferase (decarboxylating) (EC 2.2.1.6), encoded by TRUNC_100__k141_10972_20 and TRUNC_100__k141_10972_21.
- (2S)-2-hydroxy-2-methyl-3-oxobutanoate <=> 2-Oxo-3-hydroxyisovalerate in the cytosol. (S)-2-Acetolactate methylmutase (EC 1.1.1.86), encoded by TRUNC_100__k141_10972_22.
- NADP + 2,3-Dihydroxy-isovalerate <=> H+ + NADPH + 2-Oxo-3-hydroxyisovalerate in the cytosol. (R)-2,3-Dihydroxy-3-methylbutanoate:NADP+ oxidoreductase (isomerizing) (EC 1.1.1.86), encoded by TRUNC_100__k141_10972_22.
- ALCTT + H+ + NADPH => NADP + 2,3-Dihydroxy-isovalerate in the cytosol. 2,3-Dihydroxy-3-methylbutanoate:NADP+ oxidoreductase (isomerizing) (EC 1.1.1.86), encoded by TRUNC_100__k141_10972_22.
- 2,3-Dihydroxy-isovalerate => H2O + 3-Methyl-2-oxobutanoate in the cytosol. 2,3-Dihydroxy-3-methylbutanoate hydro-lyase (EC 4.2.1.9), encoded by TRUNC_100__k141_20443_144.
- (2R)-2,3-dihydroxy-3-methylbutanoate => H2O + 3-Methyl-2-oxobutanoate in the cytosol. (R)-2,3-Dihydroxy-3-methylbutanoate hydro-lyase (EC 4.2.1.9), encoded by TRUNC_100__k141_20443_144.